One subsystem of EMBL GEMs Mycobacterium komanii GPK 1020, a genome-scale metabolic model of Mycobacterium komanii GPK 1020: 4 reactions and 4 genes.
The model file names no subsystems; reactions are grouped by the subsystem or pathway that their identifiers have in BiGG, VMH, KEGG or MetaCyc, so a group may be only a fragment of its pathway.

1. 3-hydroxyacyl-CoA dehydratase (3-hydroxyisobutyryl-CoA) (mitochondria), EC 4.2.1.17
   H2O + 2-Methylprop-2-enoyl-CoA → (S)-3-Hydroxyisobutyryl-CoA  (cytosol)

2. 2 Methylprop 2 enoyl CoA  2 Methylbut 2 enoyl CoA, EC 4.2.1.17
   H2O + Trans-2-Methylbut-2-enoyl-CoA ⇌ (S)-3-Hydroxy-2-methylbutyryl-CoA  (cytosol)
   Genes: WP_090273507.1 or WP_090279869.1

3. 3 hydroxyacyl CoA dehydrogenase  2 Methylacetoacetyl CoA, EC 1.1.1.35
   NAD+ + (S)-3-Hydroxy-2-methylbutyryl-CoA ⇌ H+ + NADH + 2-Methyl-3-acetoacetyl-CoA  (cytosol)

4. 2-Methylacetyl-CoA thiolase, EC 2.3.1.9
   CoA + 2-Methyl-3-acetoacetyl-CoA → Acetyl-CoA + Propanoyl-CoA  (cytosol)
   Genes: WP_090273685.1 or WP_090280694.1

Genes: WP_090273507.1, WP_090279869.1, WP_090273685.1, WP_090280694.1

Subsystem: Valine, leucine and isoleucine degradation